4 hydroxyphenylacetate catabolism in Intestinimonas butyriciproducens AF211
Subsystem of EMBL GEMs Intestinimonas butyriciproducens AF211, a genome-scale metabolic model of Intestinimonas butyriciproducens AF211. It holds 5 reactions and 3 genes.
The model file names no subsystems; reactions are grouped by the subsystem or pathway that their identifiers have in BiGG, VMH, KEGG or MetaCyc, so a group may be only a fragment of its pathway.

1. 4 hydroxyphenylacetate 3 monooxygenase FADH2, EC 1.14.14.9
   FADH2 + O2 + 4-Hydroxyphenylacetate => FAD + H2O + 3-4-Dihydroxyphenylacetate  (cytosol)

2. 3 4 dihydroxyphenylacetate 2 3 dioxygenase, EC 1.13.11.15
   O2 + 3-4-Dihydroxyphenylacetate => H+ + 2-Hydroxy-5-carboxymethylmuconate-Semialdehyde  (cytosol)

3. 5 carboxy 2 oxohept 3 enedioate decarboxylation
   H+ + 5-Carboxy-2-oxohept-3-enedioate => CO2 + 2-Hydroxyhepta-2-4-dienedioate  (cytosol)
   Genes: WP_058117677.1 or WP_058118807.1

4. 2hh24dd hydratase
   H2O + 2-Hydroxyhepta-2-4-dienedioate => 4-Hydroxy-2-ketopimelate  (cytosol)

5. 4h2kpi Lyase, EC 4.1.2.52
   4-Hydroxy-2-ketopimelate => Pyruvate + Succinic semialdehyde  (cytosol)
   Genes: WP_082636144.1